Model Exported from COBRA Toolbox (pwendering/COMMIT): Reactions with no subsystem (part 6 of 9)
Organism: an organism or community that the file does not name
1865 reactions and 1264 genes.

1014. MNXR100348_c
   ATP + Glycerol => H+ + Glycerol 3-phosphate + ADP  (cytosol)
   Genes: Soil736|Soil736.peg.438

1015. MNXR99859_c
   Glycerol 3-phosphate + Cis-hexadec-9-enoyl-[acyl-carrier protein] (n-C16:1) => 1-hexadec-9-enoyl-sn-glycerol 3-phosphate + Acyl carrier protein  (cytosol)

1016. MNXR95564_c
   Cis-hexadec-9-enoyl-[acyl-carrier protein] (n-C16:1) + 1-hexadec-9-enoyl-sn-glycerol 3-phosphate => 1,2-dihexadec-9-enoyl-sn-glycerol 3-phosphate + Acyl carrier protein  (cytosol)
   Genes: Soil736|Soil736.peg.4369

1017. MNXR97159_c
   H+ + CTP + 1,2-dihexadec-9-enoyl-sn-glycerol 3-phosphate => Diphosphate + CDP-1,2-dihexadec-9-enoylglycerol  (cytosol)

1018. MNXR102594_c
   CDP-1,2-dihexadec-9-enoylglycerol + Glycerol 3-phosphate => H+ + CMP + Phosphatidylglycerophosphate (dihexadec-9-enoyl, n-C16:1)  (cytosol)

1019. MNXR102565_c
   H2O + Phosphatidylglycerophosphate (dihexadec-9-enoyl, n-C16:1) => Phosphatidylglycerol (dihexadec-9-enoyl, n-C16:1) + Phosphate  (cytosol)

1020. MNXR99860_c
   Octadecanoyl-ACP (n-C18:0ACP) + Glycerol 3-phosphate => 1-octadecanoyl-sn-glycerol 3-phosphate + Acyl carrier protein  (cytosol)

1021. MNXR95565_c
   Octadecanoyl-ACP (n-C18:0ACP) + 1-octadecanoyl-sn-glycerol 3-phosphate => 1,2-dioctadecanoyl-sn-glycerol 3-phosphate + Acyl carrier protein  (cytosol)
   Genes: Soil736|Soil736.peg.4369

1022. MNXR99862_c
   Glycerol 3-phosphate + Cis-octadec-11-enoyl-[acyl-carrier protein] (n-C18:1) => 1-octadec-11-enoyl-sn-glycerol 3-phosphate + Acyl carrier protein  (cytosol)
   Genes: Soil736|Soil736.peg.3366 or (Soil736|Soil736.peg.1287 and Soil736|Soil736.peg.3366) or (Soil736|Soil736.peg.3366 and Soil736|Soil736.peg.5028)

1023. MNXR95567_c
   Cis-octadec-11-enoyl-[acyl-carrier protein] (n-C18:1) + 1-octadec-11-enoyl-sn-glycerol 3-phosphate => 1,2-dioctadec-11-enoyl-sn-glycerol 3-phosphate + Acyl carrier protein  (cytosol)
   Genes: Soil736|Soil736.peg.5319

1024. MNXR97161_c
   H+ + CTP + 1,2-dioctadec-11-enoyl-sn-glycerol 3-phosphate => Diphosphate + CDP-1,2-dioctadec-11-enoylglycerol  (cytosol)
   Genes: none (spontaneous)

1025. MNXR102596_c
   CDP-1,2-dioctadec-11-enoylglycerol + Glycerol 3-phosphate => H+ + CMP + Phosphatidylglycerophosphate (dioctadec-11-enoyl, n-C18:1)  (cytosol)
   Genes: (Soil736|Soil736.peg.1062 and Soil736|Soil736.peg.1063 and Soil736|Soil736.peg.36) or (Soil736|Soil736.peg.2074 and Soil736|Soil736.peg.2075 and Soil736|Soil736.peg.2076 and Soil736|Soil736.peg.2077) or (Soil736|Soil736.peg.2074 and Soil736|Soil736.peg.2075 and Soil736|Soil736.peg.2077 and Soil736|Soil736.peg.2078) or (Soil736|Soil736.peg.2074 and Soil736|Soil736.peg.2075 and Soil736|Soil736.peg.2076 and Soil736|Soil736.peg.2077 and Soil736|Soil736.peg.2078)

1026. MNXR102567_c
   H2O + Phosphatidylglycerophosphate (dioctadec-11-enoyl, n-C18:1) => Phosphatidylglycerol (dioctadec-11-enoyl, n-C18:1) + Phosphate  (cytosol)

1027. MNXR135846_c
   H2O + 1-octadec-11-enoyl-sn-glycerol 3-phosphate <=> 2 H+ + octadecenoate + Glycerol 3-phosphate  (cytosol)
   Genes: Soil736|Soil736.peg.5340 or (Soil736|Soil736.peg.3790 and Soil736|Soil736.peg.1589) or Soil736|Soil736.peg.5338

1028. MNXR142316_c
   H2O + L 2 Lysophosphatidylethanolamine <=> H+ + octadecenoate + Glycerophosphoethanolamine  (cytosol)
   Genes: Soil736|Soil736.peg.729

1029. MNXR99875_c
   FAD + Glycerol 3-phosphate => FADH2 + Dihydroxyacetone phosphate  (cytosol)
   Genes: Soil736|Soil736.peg.3366 or (Soil736|Soil736.peg.1287 and Soil736|Soil736.peg.3366) or (Soil736|Soil736.peg.3366 and Soil736|Soil736.peg.5028)

1030. MNXR99460_c
   D-Fructose 1-phosphate <=> D-Glyceraldehyde + Dihydroxyacetone phosphate  (cytosol)
   Genes: Soil736|Soil736.peg.4761

1031. MNXR95711_c
   H+ + D-Glyceraldehyde + NADPH => NADP+ + Glycerol  (cytosol)
   Genes: Soil736|Soil736.peg.3669 or Soil736|Soil736.peg.4787

1032. MNXR100326_c
   NAD+ + Glycerol <=> H+ + NADH + Dihydroxyacetone  (cytosol)
   Genes: Soil736|Soil736.peg.1637 or Soil736|Soil736.peg.963 or Soil736|Soil736.peg.1185 or Soil736|Soil736.peg.3880

1033. MNXR97361_c
   ATP + Dihydroxyacetone => H+ + ADP + Dihydroxyacetone phosphate  (cytosol)
   Genes: (Soil736|Soil736.peg.1459 and Soil736|Soil736.peg.1598 and Soil736|Soil736.peg.2529) or (Soil736|Soil736.peg.1459 and Soil736|Soil736.peg.1598 and Soil736|Soil736.peg.2529 and Soil736|Soil736.peg.2530)

1034. MNXR101551_c
   Dihydroxyacetone phosphate => Methylglyoxal + Phosphate  (cytosol)
   Genes: Soil736|Soil736.peg.68

1035. MNXR103400_c
   Iminoaspartate + Dihydroxyacetone phosphate => 2 H2O + Quinolinate + Phosphate  (cytosol)
   Genes: Soil736|Soil736.peg.1377

1036. MNXR99877_c
   NADP+ + Glycerol 3-phosphate <=> H+ + NADPH + Dihydroxyacetone phosphate  (cytosol)
   Genes: Soil736|Soil736.peg.729

1037. MNXR95764_c
   H2O + Dihydroxyacetone phosphate => Dihydroxyacetone + Phosphate  (cytosol)
   Genes: Soil736|Soil736.peg.2623 or Soil736|Soil736.peg.2625

1038. MNXR99876_c
   H+ + NADH + Dihydroxyacetone phosphate => Glycerol 3-phosphate + NAD+  (cytosol)
   Genes: Soil736|Soil736.peg.2626

1039. MNXR99894_c
   H2O + Glycerol 3-phosphate => Glycerol + Phosphate  (cytosol)
   Genes: none (spontaneous)

1040. MNXR102592_c
   CDP-1,2-dihexadecanoylglycerol + Glycerol 3-phosphate => H+ + CMP + Phosphatidylglycerophosphate (dihexadecanoyl, n-C16:0)  (cytosol)

1041. MNXR102563_c
   H2O + Phosphatidylglycerophosphate (dihexadecanoyl, n-C16:0) => Phosphatidylglycerol (dihexadecanoyl, n-C16:0) + Phosphate  (cytosol)

1042. MNXR135842_c
   H2O + 1-dodecanoyl-sn-glycerol 3-phosphate <=> H+ + ddca + Glycerol 3-phosphate  (cytosol)
   Genes: Soil736|Soil736.peg.4351 or Soil736|Soil736.peg.4300 or Soil736|Soil736.peg.4369 or Soil736|Soil736.peg.685

1043. MNXR117984_c
   3 Acetoacetyl-ACP + ATP + ddca => Diphosphate + AMP + 2 Dodecanoyl ACP  (cytosol)
   Genes: Soil736|Soil736.peg.4650

1044. MNXR99890_c
   O2 + Glycerol 3-phosphate => Hydrogen peroxide + Dihydroxyacetone phosphate  (cytosol)
   Genes: Soil736|Soil736.peg.3703

1045. MNXR99462_c
   L Xylulose 1 phosphate <=> Glycolaldehyde + Dihydroxyacetone phosphate  (cytosol)
   Genes: Soil736|Soil736.peg.857 or Soil736|Soil736.peg.912

1046. R11717_c
   3-Dehydro-4-phospho-D-erythronate <=> CO2 + Dihydroxyacetone phosphate  (cytosol)
   Genes: Soil736|Soil736.peg.4652

1047. MNXR100310_c
   H2O + D-Glyceraldehyde + NAD+ => 2 H+ + NADH + (R)-Glycerate  (cytosol)
   Genes: Soil736|Soil736.peg.2426 or Soil736|Soil736.peg.2527

1048. MNXR100329_c
   (R)-Glycerate + ATP => H+ + D-Glycerate 2-phosphate + ADP  (cytosol)
   Genes: Soil736|Soil736.peg.3075 or Soil736|Soil736.peg.3076 or Soil736|Soil736.peg.4064 or Soil736|Soil736.peg.4365 or (Soil736|Soil736.peg.3075 and Soil736|Soil736.peg.4064) or (Soil736|Soil736.peg.4064 and Soil736|Soil736.peg.4365) or (Soil736|Soil736.peg.3076 and Soil736|Soil736.peg.4064 and Soil736|Soil736.peg.4365)

1049. MNXR102547_c
   D-Glycerate 2-phosphate <=> 3-Phospho-D-glycerate  (cytosol)
   Genes: Soil736|Soil736.peg.1637 or Soil736|Soil736.peg.26

1050. MNXR119409_c
   a [protein]-L-histidine + 2,3-diphospho-D-glycerate <=> 3-Phospho-D-glycerate + a [protein]-Nπ-phospho-L-histidine  (cytosol)
   Genes: Soil736|Soil736.peg.1660

1051. MNXR107034_c
   3-Phospho-D-glycerate + H2O => (R)-Glycerate + Phosphate  (cytosol)
   Genes: Soil736|Soil736.peg.3448

1052. MNXR119408_c
   D-Glycerate 2-phosphate + a [protein]-Nπ-phospho-L-histidine <=> a [protein]-L-histidine + 2,3-diphospho-D-glycerate  (cytosol)
   Genes: Soil736|Soil736.peg.1140

1053. MNXR107678_c
   D Mannitol + Protein N(pi)-phospho-L-histidine <=> a [protein]-L-histidine + D-Mannitol 1-phosphate  (cytosol)
   Genes: Soil736|Soil736.peg.4050

1054. MNXR139186_c
   Protein N(pi)-phospho-L-histidine + 2 D-Fructose <=> D-Fructose 1-phosphate + a [protein]-L-histidine  (cytosol)
   Genes: Soil736|Soil736.peg.4857 or Soil736|Soil736.peg.3817 or Soil736|Soil736.peg.3864

1055. MNXR99652_c
   D-Fructose 1-phosphate + ATP => H+ + D-Fructose 1,6-bisphosphate + ADP  (cytosol)
   Genes: Soil736|Soil736.peg.145 or Soil736|Soil736.peg.1458 or (Soil736|Soil736.peg.1458 and Soil736|Soil736.peg.1459)

1056. MNXR101311_c
   NAD+ + D-Mannitol 1-phosphate <=> H+ + NADH + 2 β-D-fructofuranose 6-phosphate  (cytosol)
   Genes: Soil736|Soil736.peg.1208

1057. MNXR95167_c
   β-D-fructofuranose + ATP <=> H+ + ADP + β-D-fructofuranose 6-phosphate  (cytosol)
   Genes: Soil736|Soil736.peg.1285

1058. MNXR115892_c
   2 β-D-fructofuranose 6-phosphate + Phosphate => H2O + D-Erythrose 4-phosphate + Acetyl phosphate  (cytosol)
   Genes: Soil736|Soil736.peg.569 or Soil736|Soil736.peg.2388

1059. MNXR104715_c
   2 Sedoheptulose 7-phosphate + Glyceraldehyde 3-phosphate <=> D-Erythrose 4-phosphate + 2 β-D-fructofuranose 6-phosphate  (cytosol)
   Genes: Soil736|Soil736.peg.3818 or Soil736|Soil736.peg.4886 or Soil736|Soil736.peg.5153 or Soil736|Soil736.peg.3154 or Soil736|Soil736.peg.3450

1060. MNXR138698_c
   ATP + 2 β-D-fructofuranose 6-phosphate => H+ + ADP + 2 β-D-fructose 1,6-bisphosphate  (cytosol)
   Genes: Soil736|Soil736.peg.4831

1061. MNXR138109_c
   H2O + 2 β-D-fructose 1,6-bisphosphate => 2 β-D-fructofuranose 6-phosphate + Phosphate  (cytosol)
   Genes: Soil736|Soil736.peg.1947 or Soil736|Soil736.peg.1962

1062. MNXR116180_c
   hexulose 6-phosphate <=> 2 β-D-fructofuranose 6-phosphate  (cytosol)
   Genes: Soil736|Soil736.peg.2890

1063. MNXR101382_c
   D-mannopyranose 6-phosphate <=> 2 β-D-fructofuranose 6-phosphate  (cytosol)
   Genes: Soil736|Soil736.peg.142

1064. MNXR139083_c
   Diphosphate + 2 β-D-fructofuranose 6-phosphate <=> H+ + Phosphate + 2 β-D-fructose 1,6-bisphosphate  (cytosol)
   Genes: Soil736|Soil736.peg.700 or Soil736|Soil736.peg.699

1065. MNXR139669_c
   ADP + 2 β-D-fructofuranose 6-phosphate <=> H+ + AMP + 2 β-D-fructose 1,6-bisphosphate  (cytosol)
   Genes: Soil736|Soil736.peg.360

1066. MNXR102535_c
   2 D-Glucose 6-phosphate <=> 2 β-D-fructofuranose 6-phosphate  (cytosol)
   Genes: Soil736|Soil736.peg.3014

1067. MNXR138998_c
   ATP + 2 D-Fructose <=> ADP + 2 β-D-fructofuranose 6-phosphate  (cytosol)
   Genes: Soil736|Soil736.peg.3626

1068. MNXR102536_c
   alpha-D-glucose 6-phosphate <=> 2 β-D-fructofuranose 6-phosphate  (cytosol)
   Genes: Soil736|Soil736.peg.5509

1069. MNXR99910_c
   Beta D glucose 6 phosphate C6H11O9P <=> 2 β-D-fructofuranose 6-phosphate  (cytosol)
   Genes: Soil736|Soil736.peg.5557

1070. MNXR104285_c
   D-Sorbitol 6-phosphate + NAD+ <=> H+ + NADH + 2 β-D-fructofuranose 6-phosphate  (cytosol)
   Genes: Soil736|Soil736.peg.1479 or Soil736|Soil736.peg.3633 or Soil736|Soil736.peg.510

1071. MNXR107343_c
   H2O + D-Mannitol 1-phosphate => D Mannitol + Phosphate  (cytosol)
   Genes: Soil736|Soil736.peg.647

1072. MNXR138623_c
   D Mannitol + NAD+ <=> H+ + NADH + D-Fructose  (cytosol)
   Genes: Soil736|Soil736.peg.1368 or Soil736|Soil736.peg.1025 or Soil736|Soil736.peg.1969 or Soil736|Soil736.peg.3586 or Soil736|Soil736.peg.1241 or Soil736|Soil736.peg.424

1073. MNXR138514_c
   ATP + D-Fructose => H+ + ADP + D-Fructose 6-phosphate  (cytosol)
   Genes: Soil736|Soil736.peg.2893 and Soil736|Soil736.peg.396

1074. MNXR138924_c
   D-Glucose <=> D-Fructose  (cytosol)
   Genes: Soil736|Soil736.peg.2103 or Soil736|Soil736.peg.472 or Soil736|Soil736.peg.5024 or Soil736|Soil736.peg.5569

1075. MNXR142010_c
   6 Phosphosucrose + H2O <=> D-Glucose 6-phosphate + D-Fructose  (cytosol)
   Genes: Soil736|Soil736.peg.1866 and Soil736|Soil736.peg.1874 and Soil736|Soil736.peg.1872 and Soil736|Soil736.peg.1873 and Soil736|Soil736.peg.1871 and Soil736|Soil736.peg.1870

1076. MNXR138992_c
   Sucrose + Phosphate <=> D-Glucose 1-phosphate + D-Fructose  (cytosol)
   Genes: Soil736|Soil736.peg.1864

1077. MNXR140069_c
   D-glucopyranose <=> D-Fructose  (cytosol)
   Genes: Soil736|Soil736.peg.1359 or Soil736|Soil736.peg.1240

1078. MNXR139210_c
   Stachyose + H2O <=> Manninotriose + 2 D-Fructose  (cytosol)
   Genes: Soil736|Soil736.peg.2606

1079. MNXR101747_c
   H2O + Manninotriose <=> Melibiose + D-Galactose  (cytosol)
   Genes: Soil736|Soil736.peg.1165

1080. MNXR97317_c
   Melibiose + H2O <=> D-Galactose + D-Glucose  (cytosol)
   Genes: Soil736|Soil736.peg.1360 or Soil736|Soil736.peg.3855 or Soil736|Soil736.peg.4379 or Soil736|Soil736.peg.2246

1081. MNXR99985_c
   ATP + D-Galactose <=> H+ + Alpha-D-Galactose 1-phosphate + ADP  (cytosol)
   Genes: Soil736|Soil736.peg.2256

1082. MNXR138471_c
   H+ + UTP + Alpha-D-Galactose 1-phosphate <=> Diphosphate + UDPgalactose  (cytosol)
   Genes: Soil736|Soil736.peg.372 or Soil736|Soil736.peg.487

1083. MNXR138907_c
   UDPglucose <=> UDPgalactose  (cytosol)
   Genes: Soil736|Soil736.peg.1766 or Soil736|Soil736.peg.2063

1084. MNXR138908_c
   UDPgalactose <=> UDP D galacto 1 4 furanose  (cytosol)
   Genes: Soil736|Soil736.peg.204

1085. MNXR105058_c
   UDP-alpha-D-galactose <=> UDP D galacto 1 4 furanose  (cytosol)
   Genes: Soil736|Soil736.peg.1605

1086. MNXR100014_c
   H+ + UTP + Alpha-D-Galactose 1-phosphate <=> Diphosphate + UDP-alpha-D-galactose  (cytosol)
   Genes: Soil736|Soil736.peg.22

1087. MNXR105057_c
   UDPglucose <=> UDP-alpha-D-galactose  (cytosol)
   Genes: Soil736|Soil736.peg.4566

1088. MNXR140062_c
   Alpha-D-Galactose 1-phosphate + UDPglucose <=> UDP-alpha-D-galactose + α-D-glucopyranose 1-phosphate  (cytosol)
   Genes: Soil736|Soil736.peg.3855 or Soil736|Soil736.peg.1360 or Soil736|Soil736.peg.1479 or Soil736|Soil736.peg.3633 or Soil736|Soil736.peg.158

1089. MNXR140129_c
   α-D-glucopyranose 1-phosphate <=> D-Glucose 6-phosphate  (cytosol)
   Genes: Soil736|Soil736.peg.1630

1090. MNXR99907_c
   D-Glucose 6-phosphate + NADP+ <=> H+ + 6-phospho-D-glucono-1,5-lactone + NADPH  (cytosol)
   Genes: Soil736|Soil736.peg.699

1091. MNXR102539_c
   H2O + 6-phospho-D-glucono-1,5-lactone => H+ + 6-Phospho-D-gluconate  (cytosol)
   Genes: Soil736|Soil736.peg.630

1092. MNXR100389_c
   6-Phospho-D-gluconate + NADP+ => CO2 + D-Ribulose 5-phosphate + NADPH  (cytosol)
   Genes: Soil736|Soil736.peg.1722 or Soil736|Soil736.peg.459

1093. MNXR104084_c
   Alpha-D-Ribose 5-phosphate <=> D-Ribulose 5-phosphate  (cytosol)
   Genes: Soil736|Soil736.peg.710 or (Soil736|Soil736.peg.1813 and Soil736|Soil736.peg.708 and Soil736|Soil736.peg.710) or (Soil736|Soil736.peg.707 and Soil736|Soil736.peg.708 and Soil736|Soil736.peg.710) or (Soil736|Soil736.peg.1813 and Soil736|Soil736.peg.707 and Soil736|Soil736.peg.708 and Soil736|Soil736.peg.710)

1094. MNXR123390_c
   H+ + NADH + D-Ribulose 5-phosphate => H2O + 1-deoxy-D-xylulose 5-phosphate + NAD+  (cytosol)
   Genes: Soil736|Soil736.peg.4291

1095. MNXR102439_c
   1-deoxy-D-xylulose 5-phosphate + O-Phospho-4-hydroxy-L-threonine + NAD+ => H+ + NADH + CO2 + 2 H2O + Pyridoxine 5'-phosphate + Phosphate  (cytosol)
   Genes: Soil736|Soil736.peg.1336 or Soil736|Soil736.peg.1648

1096. MNXR102438_c
   O2 + Pyridoxine 5'-phosphate => Pyridoxal 5'-phosphate + Hydrogen peroxide  (cytosol)
   Genes: Soil736|Soil736.peg.360

1097. MNXR102440_c
   H2O + Pyridoxine 5'-phosphate => Pyridoxine + Phosphate  (cytosol)
   Genes: Soil736|Soil736.peg.1994 or Soil736|Soil736.peg.4112 or Soil736|Soil736.peg.681

1098. MNXR103363_c
   O2 + Pyridoxine => Hydrogen peroxide + Pyridoxal  (cytosol)
   Genes: Soil736|Soil736.peg.2898

1099. MNXR103362_c
   ATP + Pyridoxine => H+ + Pyridoxine 5'-phosphate + ADP  (cytosol)
   Genes: Soil736|Soil736.peg.966 or Soil736|Soil736.peg.4525 or Soil736|Soil736.peg.4526

1100. MNXR116179_c
   hexulose 6-phosphate <=> D-Ribulose 5-phosphate + Formaldehyde  (cytosol)
   Genes: Soil736|Soil736.peg.3197 or Soil736|Soil736.peg.3322 or Soil736|Soil736.peg.4639

1101. MNXR95708_c
   Methanol + NAD+ <=> H+ + NADH + Formaldehyde  (cytosol)
   Genes: Soil736|Soil736.peg.2789

1102. MNXR110040_c
   H2O + methylamine + O2 <=> 2 Ammonium + Hydrogen peroxide + Formaldehyde  (cytosol)
   Genes: Soil736|Soil736.peg.538

1103. MNXR102540_c
   6-Phospho-2-dehydro-D-gluconate + NADPH <=> 2 H+ + 6-Phospho-D-gluconate + NADP+  (cytosol)
   Genes: Soil736|Soil736.peg.25 or Soil736|Soil736.peg.2547 or Soil736|Soil736.peg.4313 or Soil736|Soil736.peg.684

1104. MNXR123213_c
   H2O + 6-Phospho-D-gluconate => D-Gluconate + Phosphate  (cytosol)
   Genes: Soil736|Soil736.peg.5415

1105. MNXR100390_c
   ATP + D-Gluconate => H+ + 6-Phospho-D-gluconate + ADP  (cytosol)
   Genes: Soil736|Soil736.peg.2488

1106. MNXR97898_c
   6-Phospho-D-gluconate => H2O + 2-Dehydro-3-deoxy-D-gluconate 6-phosphate  (cytosol)
   Genes: Soil736|Soil736.peg.4346

1107. MNXR97897_c
   2-Dehydro-3-deoxy-D-gluconate 6-phosphate => Pyruvate + Glyceraldehyde 3-phosphate  (cytosol)

1108. MNXR106811_c
   H2O + NADP+ + Glyceraldehyde 3-phosphate => 2 H+ + 3-Phospho-D-glycerate + NADPH  (cytosol)
   Genes: Soil736|Soil736.peg.1971 or Soil736|Soil736.peg.1598 or Soil736|Soil736.peg.2939 or Soil736|Soil736.peg.2108 or Soil736|Soil736.peg.2528 or Soil736|Soil736.peg.2531

1109. MNXR114174_c
   H2O + Glyceraldehyde 3-phosphate + NAD+ => 2 H+ + NADH + 3-Phospho-D-glycerate  (cytosol)
   Genes: Soil736|Soil736.peg.1664

1110. MNXR113581_c
   6-Phospho-D-gluconate + NAD+ => NADH + CO2 + D-Ribulose 5-phosphate  (cytosol)
   Genes: Soil736|Soil736.peg.5363

1111. MNXR107282_c
   6-Phospho-D-gluconate + NAD+ <=> H+ + NADH + 6-Phospho-2-dehydro-D-gluconate  (cytosol)
   Genes: Soil736|Soil736.peg.5557

1112. MNXR114898_c
   H+ + 6-Phospho-2-dehydro-D-gluconate + NAD(P)H => 6-Phospho-D-gluconate + NAD(P)+  (cytosol)
   Genes: Soil736|Soil736.peg.4328

1113. MNXR139050_c
   D-Gluconate => H2O + 2-Dehydro-3-deoxy-D-gluconate  (cytosol)
   Genes: Soil736|Soil736.peg.691

1114. MNXR138209_c
   ATP + 2-Dehydro-3-deoxy-D-gluconate => H+ + 2-Dehydro-3-deoxy-D-gluconate 6-phosphate + ADP  (cytosol)
   Genes: Soil736|Soil736.peg.2202 or Soil736|Soil736.peg.4350

1115. MNXR107149_c
   H+ + FAD + D-Gluconate <=> FADH2 + 2-Dehydro-D-gluconate  (cytosol)
   Genes: Soil736|Soil736.peg.1396 or Soil736|Soil736.peg.209

1116. MNXR94783_c
   H+ + NADH + 2-Dehydro-D-gluconate => D-Gluconate + NAD+  (cytosol)
   Genes: Soil736|Soil736.peg.3979 or Soil736|Soil736.peg.3980

1117. MNXR115915_c
   D-Gluconate + Acceptor => 2-Dehydro-D-gluconate + Donor-H2  (cytosol)
   Genes: Soil736|Soil736.peg.1281 or Soil736|Soil736.peg.3220 or Soil736|Soil736.peg.3606 or Soil736|Soil736.peg.3998 or Soil736|Soil736.peg.4355 or Soil736|Soil736.peg.4719 or Soil736|Soil736.peg.5026

1118. MNXR116083_c
   H+ + NADPH + Acceptor <=> NADP+ + Donor-H2  (cytosol)
   Genes: Soil736|Soil736.peg.2060

1119. MNXR94784_c
   H+ + 2-Dehydro-D-gluconate + NADPH => D-Gluconate + NADP+  (cytosol)

1120. MNXR94789_c
   ATP + 2-Dehydro-D-gluconate => H+ + 6-Phospho-2-dehydro-D-gluconate + ADP  (cytosol)
   Genes: Soil736|Soil736.peg.3257

1121. MNXR99906_c
   2 D-Glucose 6-phosphate + NAD+ <=> H+ + NADH + 6-phospho-D-glucono-1,5-lactone  (cytosol)
   Genes: Soil736|Soil736.peg.1076

1122. MNXR114219_c
   Beta D glucose 6 phosphate C6H11O9P + NAD+ <=> H+ + NADH + 6-phospho-D-glucono-1,5-lactone  (cytosol)
   Genes: Soil736|Soil736.peg.5509

1123. MNXR101571_c
   D-Glucose 6-phosphate => 1D-myo-Inositol 1-phosphate  (cytosol)
   Genes: Soil736|Soil736.peg.4755

1124. MNXR102548_c
   D-Glucose 1-phosphate <=> D-Glucose 6-phosphate  (cytosol)
   Genes: Soil736|Soil736.peg.1453

1125. MNXR99912_c
   D-Glucose + Phosphate <=> D-Glucose 6-phosphate + H2O  (cytosol)
   Genes: Soil736|Soil736.peg.2712 or Soil736|Soil736.peg.4846

1126. MNXR104927_c
   D-Glucose 6-phosphate + UDPglucose => H+ + UDP + Alpha,alpha'-Trehalose 6-phosphate  (cytosol)
   Genes: Soil736|Soil736.peg.1278 and Soil736|Soil736.peg.1279

1127. MNXR104925_c
   H2O + Alpha,alpha'-Trehalose 6-phosphate => D-Glucose 6-phosphate + D-Glucose  (cytosol)
   Genes: Soil736|Soil736.peg.3829 and Soil736|Soil736.peg.4049

1128. MNXR95165_c
   H2O + Arbutin 6P <=> D-Glucose 6-phosphate + Quinol  (cytosol)
   Genes: Soil736|Soil736.peg.2273

1129. MNXR99909_c
   D-Glucose 6-phosphate <=> Beta D glucose 6 phosphate C6H11O9P  (cytosol)
   Genes: Soil736|Soil736.peg.3745 or Soil736|Soil736.peg.2485 or Soil736|Soil736.peg.1646 or Soil736|Soil736.peg.2488 or Soil736|Soil736.peg.3262 or Soil736|Soil736.peg.1443

1130. MNXR99903_c
   NADP+ + Beta D glucose 6 phosphate C6H11O9P => H+ + 6-phospho-D-glucono-1,5-lactone + NADPH  (cytosol)
   Genes: Soil736|Soil736.peg.1886 or Soil736|Soil736.peg.5508

1131. MNXR102549_c
   Beta D glucose 6 phosphate C6H11O9P <=> Beta D Glucose 1 phosphate C6H11O9P  (cytosol)
   Genes: Soil736|Soil736.peg.1994 or Soil736|Soil736.peg.4112 or Soil736|Soil736.peg.681

1132. MNXR107696_c
   TRHL + Phosphate <=> D-Glucose + Beta D Glucose 1 phosphate C6H11O9P  (cytosol)
   Genes: Soil736|Soil736.peg.4195 or Soil736|Soil736.peg.2358 or Soil736|Soil736.peg.1047

1133. MNXR100612_c
   ATP + D-Glucose => H+ + D-Glucose 6-phosphate + ADP  (cytosol)

1134. MNXR121971_c
   2 D-Glucose 6-phosphate + ADPglucose => H+ + 2 Alpha,alpha'-Trehalose 6-phosphate + ADP  (cytosol)
   Genes: Soil736|Soil736.peg.4524

1135. MNXR138878_c
   H2O + Alpha,alpha'-Trehalose 6-phosphate => Phosphate + Trehalose  (cytosol)
   Genes: Soil736|Soil736.peg.4050

1136. MNXR138644_c
   Trehalose <=> Maltose  (cytosol)
   Genes: Soil736|Soil736.peg.554 and Soil736|Soil736.peg.555

1137. MNXR138047_c
   Maltose + Maltotriose => D-Glucose + Maltotetraose  (cytosol)
   Genes: Soil736|Soil736.peg.1506

1138. MNXR142292_c
   Maltose + Amylotriose <=> D-Glucose + Maltotetraose  (cytosol)
   Genes: Soil736|Soil736.peg.4537 or Soil736|Soil736.peg.4541

1139. MNXR142145_c
   H2O + Amylotriose <=> Maltose + D-Glucose  (cytosol)
   Genes: Soil736|Soil736.peg.4560

1140. MNXR138048_c
   Maltose + Maltotetraose => D-Glucose + Maltopentaose  (cytosol)
   Genes: Soil736|Soil736.peg.1506

1141. MNXR142333_c
   H2O + Maltotetraose <=> D-Glucose + Amylotriose  (cytosol)
   Genes: Soil736|Soil736.peg.957

1142. MNXR134274_c
   D-Glucose <=> beta D Glucose  (cytosol)
   Genes: Soil736|Soil736.peg.4128 or Soil736|Soil736.peg.2869

1143. MNXR107081_c
   beta D Glucose + ATP <=> Beta D glucose 6 phosphate C6H11O9P + ADP  (cytosol)
   Genes: Soil736|Soil736.peg.2357

1144. MNXR99911_c
   alpha-D-glucose 6-phosphate <=> Beta D glucose 6 phosphate C6H11O9P  (cytosol)
   Genes: Soil736|Soil736.peg.965

1145. MNXR138965_c
   D-Glucose + Quinone <=> D-glucono-1,5-lactone + Hydroquinone (C15603)  (cytosol)
   Genes: Soil736|Soil736.peg.2246

1146. MNXR140071_c
   NAD+ + D-glucopyranose <=> H+ + NADH + D-glucono-1,5-lactone  (cytosol)
   Genes: Soil736|Soil736.peg.3818 or Soil736|Soil736.peg.3776 or Soil736|Soil736.peg.4886 or Soil736|Soil736.peg.5153 or Soil736|Soil736.peg.3154 or Soil736|Soil736.peg.446 or Soil736|Soil736.peg.3321 or Soil736|Soil736.peg.423 or Soil736|Soil736.peg.827 or Soil736|Soil736.peg.528 or Soil736|Soil736.peg.4771 or Soil736|Soil736.peg.3450

1147. MNXR139852_c
   Carbon monoxide + H2O + Quinone <=> CO2 + Hydroquinone (C15603)  (cytosol)
   Genes: Soil736|Soil736.peg.1458

1148. R12217_c
   (S)-2-hydroxyglutarate + Quinone <=> 2-Oxoglutarate + Hydroquinone (C15603)  (cytosol)
   Genes: Soil736|Soil736.peg.4563

1149. MNXR115983_c
   D-threo-isocitrate + NADP+ <=> CO2 + 2-Oxoglutarate + NADPH  (cytosol)
   Genes: Soil736|Soil736.peg.4357

1150. R11768_c
   H2O + 2 5 Dioxopentanoate + NAD+ <=> H+ + NADH + 2-Oxoglutarate  (cytosol)
   Genes: Soil736|Soil736.peg.4643

1151. MNXR107699_c
   D-Glucose + Protein N(pi)-phospho-L-histidine => alpha-D-glucose 6-phosphate + a [protein]-L-histidine  (cytosol)
   Genes: Soil736|Soil736.peg.700 or Soil736|Soil736.peg.699

1152. MNXR105077_c
   alpha-D-glucose 6-phosphate + UDPglucose <=> 2 UDP + 2 Alpha,alpha'-Trehalose 6-phosphate  (cytosol)
   Genes: Soil736|Soil736.peg.5509

1153. MNXR104926_c
   H2O + Alpha,alpha'-Trehalose 6-phosphate => TRHL + Phosphate  (cytosol)
   Genes: Soil736|Soil736.peg.3920 or Soil736|Soil736.peg.3298 or Soil736|Soil736.peg.4544 or Soil736|Soil736.peg.4524 or Soil736|Soil736.peg.3281 or Soil736|Soil736.peg.738

1154. MNXR101757_c
   Maltose <=> TRHL  (cytosol)
   Genes: Soil736|Soil736.peg.4015

1155. MNXR124067_c
   TRHL + H2O => beta D Glucose + α-D-glucopyranose  (cytosol)
   Genes: Soil736|Soil736.peg.3528

1156. MNXR104242_c
   2 Sucrose + H2O <=> β-D-fructofuranose + α-D-glucopyranose  (cytosol)
   Genes: Soil736|Soil736.peg.1561

1157. MNXR112529_c
   ADP + α-D-glucopyranose <=> AMP + alpha-D-glucose 6-phosphate  (cytosol)
   Genes: Soil736|Soil736.peg.5152

1158. MNXR140006_c
   TRHL + Phosphate <=> Beta D Glucose 1 phosphate C6H11O9P + D-glucopyranose  (cytosol)
   Genes: Soil736|Soil736.peg.2966 or Soil736|Soil736.peg.858

1159. MNXR140010_c
   Maltotetraose + D-glucopyranose <=> Maltose + Maltotriose  (cytosol)
   Genes: Soil736|Soil736.peg.1533

1160. MNXR138049_c
   Maltose + Maltopentaose => D-Glucose + Maltohexaose  (cytosol)
   Genes: Soil736|Soil736.peg.1506

1161. MNXR138050_c
   Maltose + Maltohexaose => D-Glucose + Maltoheptaose  (cytosol)

1162. MNXR138618_c
   H2O + Maltoheptaose => D-Glucose + Maltohexaose  (cytosol)
   Genes: Soil736|Soil736.peg.204

1163. MNXR138617_c
   H2O + Maltohexaose => D-Glucose + Maltopentaose  (cytosol)
   Genes: Soil736|Soil736.peg.204

1164. MNXR138616_c
   H2O + Maltopentaose => D-Glucose + Maltotetraose  (cytosol)
   Genes: Soil736|Soil736.peg.204

1165. MNXR138615_c
   H2O + Maltotetraose => D-Glucose + Maltotriose  (cytosol)
   Genes: Soil736|Soil736.peg.204

1166. MNXR138614_c
   H2O + Maltotriose => Maltose + D-Glucose  (cytosol)
   Genes: Soil736|Soil736.peg.204

1167. MNXR101350_c
   Maltose + H2O => 2 D-Glucose  (cytosol)
   Genes: Soil736|Soil736.peg.2277

1168. MNXR101717_c
   Maltose + Phosphate => D-Glucose + Beta D Glucose 1 phosphate C6H11O9P  (cytosol)
   Genes: Soil736|Soil736.peg.4205

1169. MNXR140109_c
   3 Maltose + Phosphate <=> Beta D Glucose 1 phosphate C6H11O9P + D-glucopyranose  (cytosol)
   Genes: Soil736|Soil736.peg.1479

1170. MNXR140252_c
   D-glucopyranose <=> Maltose + a maltodextrin  (cytosol)
   Genes: Soil736|Soil736.peg.1182

1171. MNXR140106_c
   Maltose + Maltohexaose => Maltoheptaose + D-glucopyranose  (cytosol)
   Genes: Soil736|Soil736.peg.1378

1172. MNXR140391_c
   Maltopentaose + D-glucopyranose <=> Maltose + Maltotetraose  (cytosol)
   Genes: Soil736|Soil736.peg.1506

1173. MNXR140392_c
   Maltohexaose + D-glucopyranose <=> Maltose + Maltopentaose  (cytosol)
   Genes: Soil736|Soil736.peg.1369

1174. MNXR140403_c
   D-glucopyranose <=> Maltose + a plant soluble heteroglycan  (cytosol)
   Genes: Soil736|Soil736.peg.1632

1175. MNXR140588_c
   Maltose + H2O => 2 D-glucopyranose  (cytosol)
   Genes: Soil736|Soil736.peg.1369

1176. MNXR140070_c
   ATP + D-glucopyranose => H+ + 2 D-Glucose 6-phosphate + ADP  (cytosol)
   Genes: Soil736|Soil736.peg.2606

1177. MNXR101575_c
   2 D-Glucose 6-phosphate => Inositol 3 phosphate  (cytosol)
   Genes: Soil736|Soil736.peg.2264 or Soil736|Soil736.peg.3992

1178. MNXR101574_c
   H2O + Inositol 3 phosphate => Myo-Inositol + Phosphate  (cytosol)
   Genes: Soil736|Soil736.peg.766 or Soil736|Soil736.peg.3464 or Soil736|Soil736.peg.4016

1179. MNXR100842_c
   Myo-Inositol + NAD+ => H+ + NADH + 2-Inosose  (cytosol)
   Genes: Soil736|Soil736.peg.4126 and Soil736|Soil736.peg.4128 and Soil736|Soil736.peg.4130 and Soil736|Soil736.peg.4137

1180. MNXR137940_c
   2-Inosose => DKDI + H2O  (cytosol)
   Genes: Soil736|Soil736.peg.3076 or (Soil736|Soil736.peg.4065 and Soil736|Soil736.peg.3075) or Soil736|Soil736.peg.4066 or Soil736|Soil736.peg.4365

1181. MNXR139624_c
   DKDI + H2O => H+ + 5 Deoxy glucuronic acid  (cytosol)
   Genes: Soil736|Soil736.peg.2786

1182. MNXR112047_c
   5 Deoxy glucuronic acid <=> DKH  (cytosol)
   Genes: Soil736|Soil736.peg.1589 or (Soil736|Soil736.peg.5338 and Soil736|Soil736.peg.5340) or Soil736|Soil736.peg.3790

1183. MNXR134433_c
   DKH + ATP <=> H+ + ADP + DKHP  (cytosol)
   Genes: Soil736|Soil736.peg.4040 or Soil736|Soil736.peg.2724 or Soil736|Soil736.peg.1737 or Soil736|Soil736.peg.364 or Soil736|Soil736.peg.4581 or Soil736|Soil736.peg.4041 or Soil736|Soil736.peg.4340 or Soil736|Soil736.peg.2727 or Soil736|Soil736.peg.361 or Soil736|Soil736.peg.4043 or Soil736|Soil736.peg.4578 or Soil736|Soil736.peg.2722

1184. MNXR97071_c
   DKH + ATP => H+ + 5-dehydro-2-deoxy-D-gluconate 6-phosphate + ADP  (cytosol)
   Genes: Soil736|Soil736.peg.4831

1185. MNXR97072_c
   5-dehydro-2-deoxy-D-gluconate 6-phosphate => Malonate semialdehyde + Dihydroxyacetone phosphate  (cytosol)
   Genes: Soil736|Soil736.peg.725

1186. MNXR138244_c
   DKDI + H2O => H+ + DKH  (cytosol)
   Genes: Soil736|Soil736.peg.2264 or Soil736|Soil736.peg.1408 or Soil736|Soil736.peg.3992

1187. MNXR113350_c
   scyllo-inositol + NADP+ <=> H+ + NADPH + 2 2-Inosose  (cytosol)
   Genes: Soil736|Soil736.peg.1591

1188. MNXR113349_c
   scyllo-inositol + NAD+ <=> H+ + NADH + 2 2-Inosose  (cytosol)
   Genes: Soil736|Soil736.peg.2113

1189. MNXR140986_c
   2 D-Glucose 6-phosphate + H2O => Phosphate + D-glucopyranose  (cytosol)
   Genes: Soil736|Soil736.peg.840

1190. MNXR140072_c
   NADP+ + D-glucopyranose => H+ + D-glucono-1,5-lactone + NADPH  (cytosol)
   Genes: Soil736|Soil736.peg.292 or Soil736|Soil736.peg.2102

1191. MNXR140643_c
   ADP + D-glucopyranose => H+ + AMP + 2 D-Glucose 6-phosphate  (cytosol)
   Genes: Soil736|Soil736.peg.839 or Soil736|Soil736.peg.5519 or Soil736|Soil736.peg.4067

1192. MNXR107312_c
   <=> 3 Maltose  (cytosol)
   Genes: Soil736|Soil736.peg.2293

1193. MNXR108664_c
   3 Maltose + Protein N(pi)-phospho-L-histidine => Maltose 6'-phosphate + a [protein]-L-histidine  (cytosol)
   Genes: Soil736|Soil736.peg.3757

1194. MNXR101336_c
   H2O + Maltose 6'-phosphate => D-Glucose 6-phosphate + D-Glucose  (cytosol)
   Genes: Soil736|Soil736.peg.2464 or Soil736|Soil736.peg.411

1195. MNXR114560_c
   H2O + 3 a maltodextrin <=> 3 Maltose  (cytosol)
   Genes: Soil736|Soil736.peg.4492

1196. MNXR140393_c
   H2O + Maltopentaose => Maltotetraose + D-glucopyranose  (cytosol)
   Genes: Soil736|Soil736.peg.1378

1197. MNXR140932_c
   Maltotetraose + Phosphate => Maltotriose + α-D-glucopyranose 1-phosphate  (cytosol)
   Genes: Soil736|Soil736.peg.1378

1198. MNXR140933_c
   H2O + Maltotriose => Maltose + D-glucopyranose  (cytosol)
   Genes: Soil736|Soil736.peg.1125

1199. MNXR140642_c
   a phosphorylated phosphoglucomutase + α-D-glucopyranose 1-phosphate => α-glucose 1,6-bisphosphate + a phosphoglucomutase  (cytosol)
   Genes: Soil736|Soil736.peg.1637 or Soil736|Soil736.peg.1185

1200. MNXR120568_c
   α-glucose 1,6-bisphosphate + a phosphoglucomutase => D-Glucose 6-phosphate + a phosphorylated phosphoglucomutase  (cytosol)
   Genes: Soil736|Soil736.peg.1369

1201. MNXR140068_c
   H+ + UTP + α-D-glucopyranose 1-phosphate <=> Diphosphate + UDPglucose  (cytosol)
   Genes: Soil736|Soil736.peg.745

1202. MNXR105063_c
   H2O + 2 NAD+ + UDPglucose => 3 H+ + 2 NADH + UDP-D-glucuronate  (cytosol)

1203. MNXR100233_c
   UDP-D-glucuronate + L-Tryptophan <=> Tryptophanyl-beta-D-glucuronide + UDP  (cytosol)
   Genes: Soil736|Soil736.peg.347

1204. MNXR100157_c
   Tryptophanyl-beta-D-glucuronide + H2O => H+ + D-Glucuronate + L-Tryptophan  (cytosol)
   Genes: Soil736|Soil736.peg.1377 or (Soil736|Soil736.peg.1278 and Soil736|Soil736.peg.1279)

1205. MNXR100468_c
   D-Glucuronate <=> D-Fructuronate  (cytosol)
   Genes: Soil736|Soil736.peg.2945 or Soil736|Soil736.peg.907

1206. MNXR101389_c
   D-Mannonate + NAD+ <=> H+ + NADH + D-Fructuronate  (cytosol)
   Genes: (Soil736|Soil736.peg.4579 and Soil736|Soil736.peg.4580) or (Soil736|Soil736.peg.4578 and Soil736|Soil736.peg.4579 and Soil736|Soil736.peg.4580)

1207. MNXR118642_c
   H+ + 2 D-Fructuronate + NADPH => D-Mannonate + NADP+  (cytosol)
   Genes: Soil736|Soil736.peg.446 or Soil736|Soil736.peg.3321 or Soil736|Soil736.peg.4771

1208. MNXR138624_c
   D-Mannonate => H2O + 2-Dehydro-3-deoxy-D-gluconate  (cytosol)
   Genes: Soil736|Soil736.peg.5487

1209. MNXR140067_c
   H+ + ATP + α-D-glucopyranose 1-phosphate => Diphosphate + ADPglucose  (cytosol)
   Genes: Soil736|Soil736.peg.4649

1210. MNXR100223_c
   ADPglucose => H+ + ADP + Glycogen  (cytosol)
   Genes: Soil736|Soil736.peg.138

1211. MNXR100214_c
   Phosphate + Glycogen => D-Glucose 1-phosphate  (cytosol)
   Genes: Soil736|Soil736.peg.1459 or Soil736|Soil736.peg.5509 or Soil736|Soil736.peg.5510 or (Soil736|Soil736.peg.1459 and Soil736|Soil736.peg.5509)

1212. MNXR100022_c
   H+ + UTP + D-Glucose 1-phosphate => Diphosphate + UDPglucose  (cytosol)
   Genes: Soil736|Soil736.peg.347

1213. MNXR100243_c
   H+ + ATP + D-Glucose 1-phosphate => Diphosphate + ADPglucose  (cytosol)
   Genes: Soil736|Soil736.peg.705 or (Soil736|Soil736.peg.2458 and Soil736|Soil736.peg.3712) or (Soil736|Soil736.peg.4104 and Soil736|Soil736.peg.4105 and Soil736|Soil736.peg.4106) or (Soil736|Soil736.peg.2747 and Soil736|Soil736.peg.2749 and Soil736|Soil736.peg.3035 and Soil736|Soil736.peg.4740)

1214. MNXR140726_c
   ADPglucose + α-D-glucopyranose 1-phosphate => H+ + 2 α-maltose 1-phosphate + ADP  (cytosol)
   Genes: Soil736|Soil736.peg.853

1215. MNXR114824_c
   ADPglucose + α-D-glucopyranose 1-phosphate <=> 2 α-maltose 1-phosphate + ADP  (cytosol)
   Genes: Soil736|Soil736.peg.1971 or Soil736|Soil736.peg.2939 or Soil736|Soil736.peg.2108

1216. MNXR140663_c
   H2O + D-Glucose 1-phosphate => Phosphate + D-glucopyranose  (cytosol)
   Genes: Soil736|Soil736.peg.3183

1217. MNXR140081_c
   Phosphate + Glycogen => α-D-glucopyranose 1-phosphate + an α-limit dextrin  (cytosol)
   Genes: Soil736|Soil736.peg.1443 or Soil736|Soil736.peg.1646

1218. MNXR140083_c
   Phosphate + Glycogen => Maltotetraose + α-D-glucopyranose 1-phosphate  (cytosol)
   Genes: Soil736|Soil736.peg.1209

1219. MNXR140396_c
   Phosphate + Maltopentaose => Maltotetraose + α-D-glucopyranose 1-phosphate  (cytosol)
   Genes: Soil736|Soil736.peg.1125

1220. MNXR101710_c
   Maltoheptaose => Maltooligosyltrehalose  (cytosol)
   Genes: Soil736|Soil736.peg.1452

1221. MNXR138630_c
   H2O + Maltooligosyltrehalose => Trehalose + Maltopentaose  (cytosol)
   Genes: Soil736|Soil736.peg.3872

1222. MNXR140395_c
   H2O + Maltoheptaose => Maltohexaose + D-glucopyranose  (cytosol)
   Genes: Soil736|Soil736.peg.1125

1223. MNXR140394_c
   H2O + Maltohexaose => Maltopentaose + D-glucopyranose  (cytosol)
   Genes: Soil736|Soil736.peg.1378

1224. MNXR140397_c
   Phosphate + Maltohexaose => Maltopentaose + α-D-glucopyranose 1-phosphate  (cytosol)
   Genes: Soil736|Soil736.peg.1125

1225. MNXR140398_c
   Maltoheptaose + Phosphate => Maltohexaose + α-D-glucopyranose 1-phosphate  (cytosol)
   Genes: Soil736|Soil736.peg.1125

1226. MNXR115629_c
   3 a maltodextrin => Maltooligosyltrehalose  (cytosol)
   Genes: Soil736|Soil736.peg.1663

1227. MNXR107193_c
   3 a maltodextrin <=> 1-alpha-D-[(1->4)-alpha-D-Glucosyl](n-1)-alpha-D-glucopyranoside  (cytosol)
   Genes: Soil736|Soil736.peg.2682

1228. MNXR114554_c
   H2O + 1-alpha-D-[(1->4)-alpha-D-Glucosyl](n-1)-alpha-D-glucopyranoside <=> TRHL + 3 a maltodextrin  (cytosol)
   Genes: Soil736|Soil736.peg.1505

1229. MNXR107720_c
   TRHL + Protein N(pi)-phospho-L-histidine => a [protein]-L-histidine + 2 Alpha,alpha'-Trehalose 6-phosphate  (cytosol)
   Genes: Soil736|Soil736.peg.528

1230. MNXR141020_c
   H2O + 2 Alpha,alpha'-Trehalose 6-phosphate => 2 D-Glucose 6-phosphate + D-glucopyranose  (cytosol)
   Genes: Soil736|Soil736.peg.5319

1231. MNXR101747_c
   H2O + Manninotriose <=> 4 D-Galactose + Melibiose  (cytosol)
   Genes: Soil736|Soil736.peg.545 or Soil736|Soil736.peg.2167 or Soil736|Soil736.peg.3586 or Soil736|Soil736.peg.1969 or Soil736|Soil736.peg.424